One subsystem of Lactobacillus reuteri strain 103o (Tjmoutinho/Lactobacillus), a genome-scale metabolic model of Limosilactobacillus reuteri: 12 reactions and 14 genes.
The model file names no subsystems; reactions are grouped by the subsystem or pathway that their identifiers have in BiGG, VMH, KEGG or MetaCyc, so a group may be only a fragment of its pathway.

1. CDP-3,6-dideoxy-D-glucose 2-epimerase, EC 5.1.3.10
   CDPparatose <-> CDPtyvelose  (cytosol)
   Genes: 1598_._346_._peg_._1437 or 1598_._346_._peg_._815

2. N-Acetyl-D-glucosamine 1-phosphate 1,6-phosphomutase, EC 5.4.2.3
   N-Acetyl-D-glucosamine 6-phosphate <-> N-Acetyl-D-glucosamine1-phosphate  (cytosol)
   Genes: 1598_._346_._peg_._115 or 1598_._346_._peg_._1386 or 1598_._346_._peg_._894

3. UTP:N-acetyl-alpha-D-glucosamine-1-phosphate uridylyltransferase, EC 2.7.7.23
   UTP + N-Acetyl-D-glucosamine1-phosphate <-> PPi + UDP-N-acetylglucosamine  (cytosol)
   Genes: 1598_._346_._peg_._2054 and 1598_._346_._peg_._2054

4. UDP-N-acetyl-D-glucosamine 2-epimerase, EC 3.2.1.183, 5.1.3.14
   H2O + UDP-N-acetylglucosamine -> UDP + N-Acetyl-D-mannosamine  (cytosol)
   Genes: 1598_._346_._peg_._1437 or 1598_._346_._peg_._815

5. UDP-N-acetyl-D-glucosamine 4-epimerase, EC 5.1.3.2, 5.1.3.7
   UDP-N-acetylglucosamine <-> UDP-N-acetyl-D-galactosamine  (cytosol)
   Genes: 1598_._346_._peg_._317

6. UDP-N-acetyl-D-glucosamine 2-epimerase, EC 5.1.3.14
   UDP-N-acetylglucosamine <-> UDP-N-acetyl-D-mannosamine  (cytosol)
   Genes: 1598_._346_._peg_._1437 or 1598_._346_._peg_._815

7. Phosphoenolpyruvate:UDP-N-acetyl-D-glucosamine 1-carboxyvinyl-transferase, EC 2.5.1.7
   UDP-N-acetylglucosamine + Phosphoenolpyruvate <-> Phosphate + UDP-N-acetylglucosamine enolpyruvate  (cytosol)
   Genes: 1598_._346_._peg_._2045 or 1598_._346_._peg_._2085

8. UDP-N-acetylmuramate:NADP+ oxidoreductase, EC 1.1.1.158, 1.3.1.98
   NADP + UDP-MurNAc <-> NADPH + H+ + UDP-N-acetylglucosamine enolpyruvate  (cytosol)
   Genes: 1598_._346_._peg_._504

9. Acetyl-CoA:D-glucosamine-1-phosphate N-acetyltransferase, EC 2.3.1.157
   Acetyl-CoA + D-Glucosamine1-phosphate -> CoA + H+ + N-Acetyl-D-glucosamine1-phosphate  (cytosol)
   Genes: 1598_._346_._peg_._2054 and 1598_._346_._peg_._2054

10. ATP:D-galacturonate 1-phosphotransferase, EC 2.7.1.44
   ATP + D-Galacturonate <-> ADP + H+ + D-Galacturonate 1-phosphate  (cytosol)
   Genes: 1598_._346_._peg_._22

11. D-Glucosamine 1-phosphate 1,6-phosphomutase, EC 5.4.2.10
   D-Glucosamine1-phosphate <-> D-Glucosamine phosphate  (cytosol)
   Genes: 1598_._346_._peg_._534 or 1598_._346_._peg_._590

12. D-glucosamine-6-phosphate aminohydrolase (ketol isomerizing), EC 3.5.99.6
   H2O + D-Glucosamine phosphate -> NH3 + D-fructose-6-phosphate  (cytosol)
   Genes: 1598_._346_._peg_._1179

Subsystem: Amino sugar and nucleotide sugar metabolism